GECKO model of TFA model of The Consensus Genome-Scale Metabolic Model of Yeast (SchubertP/DeleteriousGenes): Sulfur metabolism
Organism: Saccharomyces cerevisiae S288C
21 reactions and 12 genes.

1. L-cysteine:2-oxoglutarate aminotransferase, EC 2.6.1.1
   2-oxoglutarate + H+ + L-cysteine ⇌ L-glutamate + 3-mercaptopyruvate  (cytoplasm)

2. 3-mercaptopyruvate sulfurtransferase, EC 2.8.1.2
   TRX1 [cytoplasm] + 3-mercaptopyruvate [cytoplasm] + 0.714414 Sulfurtransferase TUM1 [mitochondrion] → H+ [cytoplasm] + hydrogen sulfide [cytoplasm] + pyruvate [cytoplasm] + TRX1 disulphide [cytoplasm]
   Genes: TUM1 [YOR251C]

3. Hydrogen sulfide oxidation
   hydrogen sulfide + 2 oxygen → 2 H+ + sulphate  (cytoplasm)

4. sulfate adenylyltransferase, EC 2.7.7.4
   ATP + H+ + sulphate + 9.64669 Sulfate adenylyltransferase → 5'-adenylyl sulfate + diphosphate  (cytoplasm)
   Genes: MET3 [YJR010W]
   Evidence: PMID 197388

5. adenylyl-sulfate kinase, EC 2.7.1.25
   5'-adenylyl sulfate + ATP + 2.5538 Adenylyl-sulfate kinase → 3'-phospho-5'-adenylyl sulfate + ADP + H+ + flux forward coupling for R_ADSK  (cytoplasm)
   Genes: MET14 [YKL001C]
   Evidence: PMID 1654509

6. phosphoadenylyl-sulfate reductase (thioredoxin), EC 1.8.4.8
   3'-phospho-5'-adenylyl sulfate + TRX1 + 0.213963 Phosphoadenosine phosphosulfate reductase → 2 H+ + adenosine 3',5'-bismonophosphate + sulphite + TRX1 disulphide  (cytoplasm)
   Genes: MET16 [YPR167C]
   Evidence: PMID 2203779

7. 3',5'-bisphosphate nucleotidase, EC 3.1.3.7
   adenosine 3',5'-bismonophosphate + H2O + 0.89395 3'(2'),5'-bisphosphate nucleotidase → AMP + phosphate  (cytoplasm)
   Genes: MET22 [YOL064C]
   Evidence: PMID 7809627

8. sulfite reductase (NADPH2), EC 1.8.1.2
   5 H+ + 3 NADPH + sulphite + 18.5922 Sulfite reductase [NADPH] flavoprotein component + 26.1034 Sulfite reductase [NADPH] subunit beta → 3 H2O + hydrogen sulfide + 3 NADP(+)  (cytoplasm)
   Genes: MET10 [YFR030W] and MET5 [YJR137C]

9. sulfate adenylyltransferase (ADP), EC 2.7.7.5
   5'-adenylyl sulfate + phosphate + 0.191335 Protein APA1 [Includes: Diadenosine 5',5'''-P1,P4-tetraphosphate phosphorylase 1 → ADP + H+ + sulphate  (cytoplasm)
   Genes: APA1 [YCL050C]
   Evidence: PMID 2556364

10. trithionate thiosulfohydrolase, EC 3.12.1.1
   H2O + trithionate ⇌ sulphate + thiosulfate + 2 H+  (cytoplasm)

11. FMNH2-dependent alkanesulfonate monooxygenase, EC 1.14.14.5
   FMNH2 + 2-hydroxyethane-1-sulfonate + oxygen → FMN + glycolaldehyde + H2O + H+ + sulphite  (cytoplasm)

12. hypotaurine:NAD+ oxidoreductase, EC 1.8.1.3
   H2O + NAD + hypotaurine → H+ + NADH + taurine  (cytoplasm)

13. taurine dioxygenase, EC 1.14.11.-
   2-oxoglutarate + oxygen + taurine + 7.33193 Alpha-ketoglutarate-dependent sulfonate dioxygenase → aminoacetaldehyde + carbon dioxide + H+ + succinate + sulphite  (cytoplasm)
   Genes: JLP1 [YLL057C]
   Evidence: PMID 10482536

14. L-cysteine hydrogen-sulfide-lyase (deaminating; pyruvate-forming), EC 4.4.1.28
   H2O [mitochondrion] + L-cysteine [mitochondrion] + 2.12844 Putative cystathionine beta-lyase [cytoplasm] → ammonium [mitochondrion] + H+ [mitochondrion] + pyruvate [mitochondrion] + hydrogen sulfide [mitochondrion]
   Genes: IRC7 [YFR055W]

15. L-cysteine hydrogen-sulfide-lyase (deaminating; pyruvate-forming) (rev), EC 4.4.1.28
   ammonium [mitochondrion] + H+ [mitochondrion] + pyruvate [mitochondrion] + hydrogen sulfide [mitochondrion] + 2.12844 Putative cystathionine beta-lyase [cytoplasm] → H2O [mitochondrion] + L-cysteine [mitochondrion]
   Genes: IRC7 [YFR055W]

16. thiosulfate:cyanide sulfurtranserase (iso1), EC 2.8.1.-, 2.8.1.1
   hydrogen cyanide + thiosulfate + 0.970421 Sulfurtransferase TUM1 → H+ + sulphite + thiocyanate  (mitochondrion)
   Genes: TUM1 [YOR251C]

17. thiosulfate:cyanide sulfurtranserase (iso1) (rev), EC 2.8.1.-, 2.8.1.1
   H+ + sulphite + thiocyanate + 0.970421 Sulfurtransferase TUM1 → hydrogen cyanide + thiosulfate  (mitochondrion)
   Genes: TUM1 [YOR251C]

18. thiosulfate:cyanide sulfurtranserase (iso2), EC 2.8.1.-, 2.8.1.1
   hydrogen cyanide + thiosulfate + 0.386756 Thiosulfate:glutathione sulfurtransferase → H+ + sulphite + thiocyanate  (mitochondrion)
   Genes: RDL1 [YOR285W]

19. thiosulfate:cyanide sulfurtranserase (iso2) (rev), EC 2.8.1.-, 2.8.1.1
   H+ + sulphite + thiocyanate + 0.386756 Thiosulfate:glutathione sulfurtransferase → hydrogen cyanide + thiosulfate  (mitochondrion)
   Genes: RDL1 [YOR285W]

20. thiosulfate:cyanide sulfurtranserase (iso3), EC 2.8.1.-, 2.8.1.1
   hydrogen cyanide + thiosulfate + 0.596151 Thiosulfate sulfurtransferase RDL2, mitochondrial → H+ + sulphite + thiocyanate  (mitochondrion)
   Genes: RDL2 [YOR286W]

21. thiosulfate:cyanide sulfurtranserase (iso3) (rev), EC 2.8.1.-, 2.8.1.1
   H+ + sulphite + thiocyanate + 0.596151 Thiosulfate sulfurtransferase RDL2, mitochondrial → hydrogen cyanide + thiosulfate  (mitochondrion)
   Genes: RDL2 [YOR286W]

Genes: MET14, MET22, MET16, MET3, APA1, MET10, MET5, JLP1, IRC7, TUM1, RDL1, RDL2